v4.1.2 (JBiaggi/GECKO): Biosynthesis of secondary metabolites (part 3 of 6)
Organism: Yarrowia lipolytica
697 reactions and 246 genes.

- 4.30513 prot_Q9Y753 + 2 farnesyl diphosphate + H+ + NADPH -> 2 diphosphate + NADP(+) + squalene in the cytoplasm. squalene synthase (EC 2.5.1.21), encoded by YALI0A10076g. Reaction included due to orthology and bidirectional BLAST with S. cerevisiae gene, added by getModelFromHomology
- 0.0002822 prot_Q6C2Y8 + isopentenyl diphosphate -> prenyl diphosphate in the cytoplasm. isopentenyl-diphosphate D-isomerase (EC 5.3.3.2), encoded by YALI0F04015g. Reaction included due to orthology and bidirectional BLAST with S. cerevisiae gene, added by getModelFromHomology
- 0.0002822 prot_Q6C2Y8 + prenyl diphosphate -> isopentenyl diphosphate in the cytoplasm. isopentenyl-diphosphate D-isomerase (reversible) (EC 5.3.3.2), encoded by YALI0F04015g. Reaction included due to orthology and bidirectional BLAST with S. cerevisiae gene, added by getModelFromHomology
- 0.470945 prot_Q6CEF6 + (R)-mevalonate + CTP -> (R)-5-phosphomevalonic acid + CDP + H+ in the cytoplasm. mevalonate kinase (ctp) (EC 2.7.1.36), encoded by YALI0B16038g. Reaction included due to orthology with S. cerevisiae gene, added by getModelFromHomology
- 0.00228644 prot_Q6C2B5 + ATP + CDP -> ADP + CTP in the cytoplasm. nucleoside diphosphate kinase (EC 2.7.4.6), encoded by YALI0F09229g. Reaction included due to orthology with S. cerevisiae gene, added by getModelFromHomology
- 0.470945 prot_Q6CEF6 + (R)-mevalonate + GTP -> (R)-5-phosphomevalonic acid + GDP + H+ in the cytoplasm. mevalonate kinase (gtp) (EC 2.7.1.36), encoded by YALI0B16038g. Reaction included due to orthology with S. cerevisiae gene, added by getModelFromHomology
- 0.470945 prot_Q6CEF6 + (R)-mevalonate + UTP -> (R)-5-phosphomevalonic acid + H+ + UDP in the cytoplasm. mevalonate kinase (UTP) (EC 2.7.1.36), encoded by YALI0B16038g. Reaction included due to orthology with S. cerevisiae gene, added by getModelFromHomology
- 2.29761e-06 prot_Q6L8K7 + 2 acetyl-CoA -> acetoacetyl-CoA + CoA in the cytoplasm. acetyl-CoA C-acetyltransferase (EC 2.3.1.9), encoded by YALI0E11099g.
- 5.19298e-05 prot_Q6C416 + 0.000193762 prot_Q6CC91 + acetyl-CoA + ATP + bicarbonate -> ADP + H+ + malonyl-CoA + phosphate in the cytoplasm. acetyl-CoA carboxylase, reaction (EC 6.3.4.14), encoded by YALI0E30591g and YALI0C11407g. Reaction included due to orthology and bidirectional BLAST with S. cerevisiae gene, added by getModelFromHomology
- 0.103489 prot_Q6C8J4 + acetyl-CoA + glyoxylate + H2O -> (S)-malate + CoA + H+ in the cytoplasm. malate synthase (EC 2.3.3.9), encoded by YALI0D19140g.
- 0.106082 prot_Q6C5R9 + acetyl-CoA + glyoxylate + H2O -> (S)-malate + CoA + H+ in the cytoplasm. malate synthase (EC 2.3.3.9), encoded by YALI0E15708g.
- 0.0898566 prot_Q6CDZ3 [cytoplasm] + D-erythrose 4-phosphate [mitochondrion] + H2O [mitochondrion] + phosphoenolpyruvate [mitochondrion] -> 7-phospho-2-dehydro-3-deoxy-D-arabino-heptonic acid [mitochondrion] + phosphate [mitochondrion]. 2-deoxy-D-arabino-heptulosonate 7-phosphate synthetase (EC 2.5.1.54), encoded by YALI0B20020g.
- 0.0875159 prot_Q6CCS4 [cytoplasm] + D-erythrose 4-phosphate [mitochondrion] + H2O [mitochondrion] + phosphoenolpyruvate [mitochondrion] -> 7-phospho-2-dehydro-3-deoxy-D-arabino-heptonic acid [mitochondrion] + phosphate [mitochondrion]. 2-deoxy-D-arabino-heptulosonate 7-phosphate synthetase (EC 2.5.1.54), encoded by YALI0C06952g.
- 0.131711 prot_F2Z6J4 [cytoplasm] + 0.0740986 prot_Q6C071 [cytoplasm] + 0.0781814 prot_Q6C074 [cytoplasm] + 0.0568236 prot_Q6C5T9 [cytoplasm] + 0.0855216 prot_Q6CBJ6 [cytoplasm] + 0.108455 prot_Q6CEG2 [cytoplasm] + 0.168155 prot_Q6CEH1 [cytoplasm] + 2-hexaprenyl-6-methoxyphenol [mitochondrion] + oxygen [mitochondrion] -> 2-hexaprenyl-6-methoxy-1,4-benzoquinone [mitochondrion] + H2O [mitochondrion]. 2-hexaprenyl-6-methoxyphenol monooxygenase (EC 1.14.13.-, 2.1.1.114, 2.1.1.201, 2.1.1.64, 2.7.-.-), encoded by YALI0F27247g and YALI0B15664g and YALI0A09042g and YALI0F27313g and YALI0C18205g and YALI0B15884g and YALI0E15224g. PMID 15792955. Reaction included due to orthology and bidirectional BLAST with S. cerevisiae gene, added by getModelFromHomology, manual curated grRules
- 0.110016 prot_F2Z6J4 [cytoplasm] + 0.0618932 prot_Q6C071 [cytoplasm] + 0.0653035 prot_Q6C074 [cytoplasm] + 0.0474637 prot_Q6C5T9 [cytoplasm] + 0.0714346 prot_Q6CBJ6 [cytoplasm] + 0.0905907 prot_Q6CEG2 [cytoplasm] + 0.140456 prot_Q6CEH1 [cytoplasm] + 2-hexaprenyl-6-methoxy-1,4-benzoquinone [mitochondrion] + S-adenosyl-L-methionine [mitochondrion] -> 2-hexaprenyl-6-methoxy-3-methyl-1,4-benzoquinone [mitochondrion] + H+ [mitochondrion] + S-adenosyl-L-homocysteine [mitochondrion]. 2-hexaprenyl-6-methoxy-1,4-benzoquinone methyltransferase (EC 1.14.13.-, 2.1.1.114, 2.1.1.201, 2.1.1.64, 2.7.-.-), encoded by YALI0F27247g and YALI0B15664g and YALI0A09042g and YALI0F27313g and YALI0C18205g and YALI0B15884g and YALI0E15224g. PMID 15792955. Reaction included due to orthology and bidirectional BLAST with S. cerevisiae gene, added by getModelFromHomology, manual curated grRules
- 0.104856 prot_F2Z6J4 [cytoplasm] + 0.0589903 prot_Q6C071 [cytoplasm] + 0.0622406 prot_Q6C074 [cytoplasm] + 0.0452375 prot_Q6C5T9 [cytoplasm] + 0.0680842 prot_Q6CBJ6 [cytoplasm] + 0.0863418 prot_Q6CEG2 [cytoplasm] + 0.133869 prot_Q6CEH1 [cytoplasm] + 2-hexaprenyl-6-methoxy-3-methyl-1,4-benzoquinone [mitochondrion] + H+ [mitochondrion] + NADH [mitochondrion] + oxygen [mitochondrion] -> 2-hexaprenyl-5-hydroxy-6-methoxy-3-methyl-1,4-benzoquinone [mitochondrion] + H2O [mitochondrion] + NAD [mitochondrion]. quinone oxidoreductase (EC 1.14.13.-, 2.1.1.114, 2.1.1.201, 2.1.1.64, 2.7.-.-), encoded by YALI0F27247g and YALI0B15664g and YALI0A09042g and YALI0F27313g and YALI0C18205g and YALI0B15884g and YALI0E15224g. Reaction included due to orthology and bidirectional BLAST with S. cerevisiae gene, added by getModelFromHomology, manual curated grRules
- 0.0869226 prot_F2Z6J4 [cytoplasm] + 0.0489012 prot_Q6C071 [cytoplasm] + 0.0515956 prot_Q6C074 [cytoplasm] + 0.0375006 prot_Q6C5T9 [cytoplasm] + 0.0564398 prot_Q6CBJ6 [cytoplasm] + 0.0715748 prot_Q6CEG2 [cytoplasm] + 0.110973 prot_Q6CEH1 [cytoplasm] + 2-hexaprenyl-5-hydroxy-6-methoxy-3-methyl-1,4-benzoquinone [mitochondrion] + H+ [mitochondrion] + S-adenosyl-L-methionine [mitochondrion] -> S-adenosyl-L-homocysteine [mitochondrion] + ubiquinol-6 [mitochondrion]. hexaprenyldihydroxybenzoate methyltransferase (EC 1.14.13.-, 2.1.1.114, 2.1.1.201, 2.1.1.64, 2.7.-.-), encoded by YALI0F27247g and YALI0B15664g and YALI0A09042g and YALI0F27313g and YALI0C18205g and YALI0B15884g and YALI0E15224g. Reaction included due to orthology and bidirectional BLAST with S. cerevisiae gene, added by getModelFromHomology, manual curated grRules
- 0.0095703 prot_Q6CAN4 [cytoplasm] + (2S)-2-isopropyl-3-oxosuccinate [mitochondrion] + H+ [mitochondrion] -> 4-methyl-2-oxopentanoate [mitochondrion] + CO2 [mitochondrion]. 2-oxo-4-methyl-3-carboxypentanoate decarboxylation (EC 2.6.1.42), encoded by YALI0D01265g. Reaction included due to orthology and bidirectional BLAST with S. cerevisiae gene, added by getModelFromHomology
- 0.0110036 prot_Q6CAN4 [cytoplasm] + 4-methyl-2-oxopentanoate [mitochondrion] + L-glutamate [mitochondrion] -> 2-oxoglutarate [mitochondrion] + L-leucine [mitochondrion]. leucine transaminase (reversible) (EC 2.6.1.42), encoded by YALI0D01265g. PMID 8798704. Reaction included due to orthology and bidirectional BLAST with S. cerevisiae gene, added by getModelFromHomology
- 0.0110036 prot_Q6CAN4 [cytoplasm] + 2-oxoglutarate [mitochondrion] + L-isoleucine [mitochondrion] -> (S)-3-methyl-2-oxopentanoate [mitochondrion] + L-glutamate [mitochondrion]. isoleucine transaminase (EC 2.6.1.42), encoded by YALI0D01265g. PMID 8798704. Reaction included due to orthology and bidirectional BLAST with S. cerevisiae gene, added by getModelFromHomology
- 0.0110036 prot_Q6CAN4 [cytoplasm] + (S)-3-methyl-2-oxopentanoate [mitochondrion] + L-glutamate [mitochondrion] -> 2-oxoglutarate [mitochondrion] + L-isoleucine [mitochondrion]. isoleucine transaminase (reversible) (EC 2.6.1.42), encoded by YALI0D01265g. PMID 8798704. Reaction included due to orthology and bidirectional BLAST with S. cerevisiae gene, added by getModelFromHomology
- 0.0410524 prot_Q6CFZ7 [cytoplasm] + 2-oxoglutarate [mitochondrion] + erythro-4-hydroxy-L-glutamic acid [mitochondrion] -> 4-hydroxy-2-oxoglutarate [mitochondrion] + L-glutamate [mitochondrion]. L-erythro-4-hydroxyglutamate:2-oxoglutarate aminotransferase (EC 2.6.1.1), encoded by YALI0B02178g. Reaction included due to orthology with S. cerevisiae gene
- 7.9629 prot_Q6C846 [cytoplasm] + 2-acetamido-5-oxopentanoate [mitochondrion] + L-glutamate [mitochondrion] -> 2-oxoglutarate [mitochondrion] + N(2)-acetyl-L-ornithine [mitochondrion]. acteylornithine transaminase (EC 2.6.1.11), encoded by YALI0D22847g. Reaction included due to orthology and bidirectional BLAST with S. cerevisiae gene, added by getModelFromHomology
- 0.0407333 prot_Q6BZZ9 [cytoplasm] + 2-oxoglutarate [mitochondrion] + erythro-4-hydroxy-L-glutamic acid [mitochondrion] -> 4-hydroxy-2-oxoglutarate [mitochondrion] + L-glutamate [mitochondrion]. L-erythro-4-hydroxyglutamate:2-oxoglutarate aminotransferase (EC 2.6.1.1), encoded by YALI0F29337g. Reaction included due to orthology with S. cerevisiae gene
- 0.0197297 prot_Q6CFZ7 [cytoplasm] + L-glutamate [mitochondrion] + oxaloacetate [mitochondrion] -> 2-oxoglutarate [mitochondrion] + L-aspartate [mitochondrion]. aspartate transaminase (EC 2.6.1.1), encoded by YALI0B02178g. PMID 1482685. Reaction included due to orthology with S. cerevisiae gene
- 0.0131725 prot_Q6CAN4 [cytoplasm] + 2-oxoglutarate [mitochondrion] + L-leucine [mitochondrion] -> 4-methyl-2-oxopentanoate [mitochondrion] + L-glutamate [mitochondrion]. leucine transaminase (EC 2.6.1.42), encoded by YALI0D01265g. PMID 8798704. Reaction included due to orthology and bidirectional BLAST with S. cerevisiae gene, added by getModelFromHomology
- 0.0195763 prot_Q6BZZ9 [cytoplasm] + L-glutamate [mitochondrion] + oxaloacetate [mitochondrion] -> 2-oxoglutarate [mitochondrion] + L-aspartate [mitochondrion]. aspartate transaminase (EC 2.6.1.1), encoded by YALI0F29337g. PMID 1482685. Reaction included due to orthology with S. cerevisiae gene
- 0.0486757 prot_Q6C3M8 [cytoplasm] + 0.0208967 prot_Q6C5L8 [cytoplasm] + 0.0227204 prot_Q6C8C6 [cytoplasm] + 2-oxoglutarate [mitochondrion] + H+ [mitochondrion] + lipoamide [mitochondrion] -> CO2 [mitochondrion] + S(8)-succinyldihydrolipoamide [mitochondrion]. oxoglutarate dehydrogenase (lipoamide) (EC 1.2.4.2, 1.8.1.4, 2.3.1.61), encoded by YALI0E16929g and YALI0D20768g and YALI0E33517g. PMID 10224250. Reaction included due to bidirectional BLAST with S. cerevisiae gene, added by getModelFromHomology
- 0.0351397 prot_Q6C3M8 [cytoplasm] + 0.0150856 prot_Q6C5L8 [cytoplasm] + 0.0164022 prot_Q6C8C6 [cytoplasm] + CoA [mitochondrion] + S(8)-succinyldihydrolipoamide [mitochondrion] -> dihydrolipoamide [mitochondrion] + succinyl-CoA [mitochondrion]. oxoglutarate dehydrogenase (dihydrolipoamide S-succinyltransferase) (EC 1.2.4.2, 1.8.1.4, 2.3.1.61), encoded by YALI0E16929g and YALI0D20768g and YALI0E33517g. PMID 2178788. Reaction included due to bidirectional BLAST with S. cerevisiae gene, added by getModelFromHomology
- 0.0135923 prot_Q6C340 [cytoplasm] + 0.00588184 prot_Q6C7J7 [cytoplasm] + 0.0164022 prot_Q6C8C6 [cytoplasm] + 0.0335583 prot_Q6CHE0 [cytoplasm] + dihydrolipoamide [mitochondrion] + NAD [mitochondrion] -> H+ [mitochondrion] + lipoamide [mitochondrion] + NADH [mitochondrion]. glycine-cleavage complex (lipoamide) (EC 1.2.4.2, 1.4.4.2, 1.8.1.4, 2.1.2.10, 2.3.1.61), encoded by YALI0E00242g and YALI0F02849g and YALI0D20768g and YALI0A09856g. Reaction included due to orthology and bidirectional BLAST with S. cerevisiae gene, added by getModelFromHomology, manual curated grRules
- 0.0188281 prot_Q6C340 [cytoplasm] + 0.00814758 prot_Q6C7J7 [cytoplasm] + 0.0227204 prot_Q6C8C6 [cytoplasm] + 0.0464852 prot_Q6CHE0 [cytoplasm] + H+ [mitochondrion] + L-glycine [mitochondrion] + lipoamide [mitochondrion] -> CO2 [mitochondrion] + S(8)-aminomethyldihydrolipoamide [mitochondrion]. glycine-cleavage complex (lipoamide) (EC 1.4.4.2, 1.8.1.4, 2.1.2.10), encoded by YALI0E00242g and YALI0F02849g and YALI0D20768g and YALI0A09856g. Reaction included due to orthology and bidirectional BLAST with S. cerevisiae gene, added by getModelFromHomology, manual curated grRules
- 0.0135923 prot_Q6C340 [cytoplasm] + 0.00588184 prot_Q6C7J7 [cytoplasm] + 0.0164022 prot_Q6C8C6 [cytoplasm] + 0.0335583 prot_Q6CHE0 [cytoplasm] + S(8)-aminomethyldihydrolipoamide [mitochondrion] + THF [mitochondrion] -> 5,10-methylenetetrahydrofolate [mitochondrion] + ammonium [mitochondrion] + dihydrolipoamide [mitochondrion]. glycine-cleavage system (lipoamide) (EC 1.4.4.2, 1.8.1.4, 2.1.2.10), encoded by YALI0E00242g and YALI0F02849g and YALI0D20768g and YALI0A09856g. Reaction included due to orthology and bidirectional BLAST with S. cerevisiae gene, added by getModelFromHomology, manual curated grRules
- 11.9778 prot_Q6CE35 [cytoplasm] + 3-methyl-2-oxobutanoate [mitochondrion] + 5,10-methylenetetrahydrofolate [mitochondrion] + H2O [mitochondrion] -> 2-dehydropantoate [mitochondrion] + THF [mitochondrion]. 3-methyl-2-oxobutanoate hydroxymethyltransferase (EC 2.1.2.11), encoded by YALI0B18898g. Reaction included due to orthology and bidirectional BLAST with S. cerevisiae gene, added by getModelFromHomology
- 0.0135923 prot_Q6C340 [cytoplasm] + 0.00588184 prot_Q6C7J7 [cytoplasm] + 0.0164022 prot_Q6C8C6 [cytoplasm] + 0.0335583 prot_Q6CHE0 [cytoplasm] + L-glycine [mitochondrion] + NAD [mitochondrion] + THF [mitochondrion] -> 5,10-methylenetetrahydrofolate [mitochondrion] + ammonium [mitochondrion] + CO2 [mitochondrion] + NADH [mitochondrion]. glycine cleavage system (EC 1.4.4.2, 1.8.1.4, 2.1.2.10), encoded by YALI0E00242g and YALI0F02849g and YALI0D20768g and YALI0A09856g. Reaction included due to orthology and bidirectional BLAST with S. cerevisiae gene, added by getModelFromHomology, manual curated grRules
- 0.0230039 prot_Q6C859 [cytoplasm] + 5,10-methylenetetrahydrofolate [mitochondrion] + H2O [mitochondrion] + L-glycine [mitochondrion] -> L-serine [mitochondrion] + THF [mitochondrion]. glycine hydroxymethyltransferase (reversible) (EC 2.1.2.1), encoded by YALI0D22484g. PMID 22672422, 8852837.
- 0.0230039 prot_Q6C859 [cytoplasm] + L-serine [mitochondrion] + THF [mitochondrion] -> 5,10-methylenetetrahydrofolate [mitochondrion] + H2O [mitochondrion] + L-glycine [mitochondrion]. glycine hydroxymethyltransferase (EC 2.1.2.1), encoded by YALI0D22484g. PMID 22672422, 8852837.
- 0.0224379 prot_Q6C5P5 [cytoplasm] + 5,10-methylenetetrahydrofolate [mitochondrion] + H2O [mitochondrion] + L-glycine [mitochondrion] -> L-serine [mitochondrion] + THF [mitochondrion]. glycine hydroxymethyltransferase (reversible) (EC 2.1.2.1), encoded by YALI0E16346g. PMID 22672422, 8852837.
- 0.0224379 prot_Q6C5P5 [cytoplasm] + L-serine [mitochondrion] + THF [mitochondrion] -> 5,10-methylenetetrahydrofolate [mitochondrion] + H2O [mitochondrion] + L-glycine [mitochondrion]. glycine hydroxymethyltransferase (EC 2.1.2.1), encoded by YALI0E16346g. PMID 22672422, 8852837.
- 25.8515 prot_Q6CCW0 [cytoplasm] + H+ [mitochondrion] + L-glycine [mitochondrion] + succinyl-CoA [mitochondrion] -> 5-aminolevulinate [mitochondrion] + CO2 [mitochondrion] + CoA [mitochondrion]. 5-aminolevulinate synthase (EC 2.3.1.37), encoded by YALI0C06083g. Reaction included due to orthology and bidirectional BLAST with S. cerevisiae gene, added by getModelFromHomology
- 0.0135923 prot_Q6C340 [cytoplasm] + 0.00588184 prot_Q6C7J7 [cytoplasm] + 0.0164022 prot_Q6C8C6 [cytoplasm] + 0.0335583 prot_Q6CHE0 [cytoplasm] + H+ [mitochondrion] + L-glycine [mitochondrion] + lipoylprotein [mitochondrion] -> CO2 [mitochondrion] + S(8)-aminomethyldihydrolipoylprotein [mitochondrion]. glycine-cleavage complex (lipoylprotein) (EC 1.4.4.2, 1.8.1.4, 2.1.2.10), encoded by YALI0E00242g and YALI0F02849g and YALI0D20768g and YALI0A09856g. Reaction included due to orthology and bidirectional BLAST with S. cerevisiae gene, added by getModelFromHomology, manual curated grRules
- 0.0135923 prot_Q6C340 [cytoplasm] + 0.00588184 prot_Q6C7J7 [cytoplasm] + 0.0164022 prot_Q6C8C6 [cytoplasm] + 0.0335583 prot_Q6CHE0 [cytoplasm] + S(8)-aminomethyldihydrolipoylprotein [mitochondrion] + THF [mitochondrion] -> 5,10-methylenetetrahydrofolate [mitochondrion] + ammonium [mitochondrion] + dihydrolipoylprotein [mitochondrion]. glycine-cleavage complex (lipoylprotein) (EC 1.4.4.2, 1.8.1.4, 2.1.2.10), encoded by YALI0E00242g and YALI0F02849g and YALI0D20768g and YALI0A09856g. Reaction included due to orthology and bidirectional BLAST with S. cerevisiae gene, added by getModelFromHomology, manual curated grRules
- 0.0135923 prot_Q6C340 [cytoplasm] + 0.00588184 prot_Q6C7J7 [cytoplasm] + 0.0164022 prot_Q6C8C6 [cytoplasm] + 0.0335583 prot_Q6CHE0 [cytoplasm] + dihydrolipoylprotein [mitochondrion] + NAD [mitochondrion] -> H+ [mitochondrion] + lipoylprotein [mitochondrion] + NADH [mitochondrion]. glycine-cleavage complex (lipoylprotein) (EC 1.4.4.2, 1.8.1.4, 2.1.2.10), encoded by YALI0E00242g and YALI0F02849g and YALI0D20768g and YALI0A09856g. Reaction included due to orthology and bidirectional BLAST with S. cerevisiae gene, added by getModelFromHomology, manual curated grRules
- 0.0474848 prot_Q6C4S9 [cytoplasm] + 0.0649876 prot_Q6CA97 [cytoplasm] + ADP [mitochondrion] + phosphate [mitochondrion] + succinyl-CoA [mitochondrion] -> ATP [mitochondrion] + CoA [mitochondrion] + succinate [mitochondrion]. succinate-CoA ligase (ADP-forming) (EC 6.2.1.5), encoded by YALI0D04741g and YALI0E24013g. PMID 9874242. Reaction included due to orthology and bidirectional BLAST with S. cerevisiae gene, added by getModelFromHomology
- 0.0198718 prot_Q6C450 [cytoplasm] + 0.0327564 prot_Q6C823 [cytoplasm] + 0.0745075 prot_Q6C9G6 [cytoplasm] + 0.0191207 prot_Q6CGZ0 [cytoplasm] + succinate [mitochondrion] + ubiquinone-6 [mitochondrion] -> fumarate [mitochondrion] + ubiquinol-6 [mitochondrion]. succinate dehydrogenase (ubiquinone-6) (EC 1.3.5.1), encoded by YALI0A14784g and YALI0D11374g and YALI0E29667g and YALI0D23397g. PMID 9929002. Reaction included due to orthology and bidirectional BLAST with S. cerevisiae gene, added by getModelFromHomology, manual curated grRules
- 0.0127838 prot_Q6CCT2 [cytoplasm] + fumarate [mitochondrion] + H2O [mitochondrion] -> (S)-malate [mitochondrion]. fumarase (EC 4.2.1.2), encoded by YALI0C06776g. PMID 9627400. Reaction included due to orthology and bidirectional BLAST with S. cerevisiae gene, added by getModelFromHomology
- 0.0319595 prot_Q6CCT2 [cytoplasm] + (S)-malate [mitochondrion] -> fumarate [mitochondrion] + H2O [mitochondrion]. fumarase (reversible) (EC 4.2.1.2), encoded by YALI0C06776g. PMID 9627400. Reaction included due to orthology and bidirectional BLAST with S. cerevisiae gene, added by getModelFromHomology
- 0.0649079 prot_Q6C450 [cytoplasm] + 0.106993 prot_Q6C823 [cytoplasm] + 0.243366 prot_Q6C9G6 [cytoplasm] + 0.0624546 prot_Q6CGZ0 [cytoplasm] + fumarate [mitochondrion] + ubiquinol-6 [mitochondrion] -> succinate [mitochondrion] + ubiquinone-6 [mitochondrion]. succinate dehydrogenase (ubiquinone-6) (reversible) (EC 1.3.5.1), encoded by YALI0A14784g and YALI0D11374g and YALI0E29667g and YALI0D23397g. PMID 9929002. Reaction included due to orthology and bidirectional BLAST with S. cerevisiae gene, added by getModelFromHomology, manual curated grRules
- 0.00873381 prot_Q6C8V3 [cytoplasm] + (S)-malate [mitochondrion] + NAD [mitochondrion] -> H+ [mitochondrion] + NADH [mitochondrion] + oxaloacetate [mitochondrion]. malate dehydrogenase (EC 1.1.1.37), encoded by YALI0D16753g. PMID 9175438.
- 0.0847937 prot_Q6C7I2 [cytoplasm] + H2O [mitochondrion] + oxaloacetate [mitochondrion] + propionyl-CoA [mitochondrion] -> 2-methylcitrate [mitochondrion] + CoA [mitochondrion] + H+ [mitochondrion]. 2-methylcitrate synthase (EC 2.3.3.1), encoded by YALI0E00638g. PMID 16332871.
- 0.062261 prot_Q6C793 [cytoplasm] + H2O [mitochondrion] + oxaloacetate [mitochondrion] + propionyl-CoA [mitochondrion] -> 2-methylcitrate [mitochondrion] + CoA [mitochondrion] + H+ [mitochondrion]. 2-methylcitrate synthase (EC 2.3.3.1), encoded by YALI0E02684g. PMID 16332871.
- 0.0847937 prot_Q6C7I2 [cytoplasm] + acetyl-CoA [mitochondrion] + H2O [mitochondrion] + oxaloacetate [mitochondrion] -> citrate [mitochondrion] + CoA [mitochondrion] + H+ [mitochondrion]. citrate synthase (EC 2.3.3.1), encoded by YALI0E00638g. PMID 9140965. Reaction included due to orthology and bidirectional BLAST with S. cerevisiae gene, added by getModelFromHomology
- 4.44775 prot_Q6C9P6 [cytoplasm] + citrate [mitochondrion] -> cis-aconitate [mitochondrion] + H2O [mitochondrion]. citrate to cis-aconitate(3-) (EC 4.2.1.3), encoded by YALI0D09361g. PMID 21623372.
- 4.53328 prot_Q6C9P6 [cytoplasm] + cis-aconitate [mitochondrion] + H2O [mitochondrion] -> isocitrate [mitochondrion]. cis-aconitate(3-) to isocitrate (EC 4.2.1.3), encoded by YALI0D09361g. PMID 21623372.
- 21.4301 prot_Q6C9P6 [cytoplasm] + isocitrate [mitochondrion] -> cis-aconitate [mitochondrion] + H2O [mitochondrion]. cis-aconitate(3-) to isocitrate (reversible) (EC 4.2.1.3), encoded by YALI0D09361g. PMID 21623372.
- 0.0488509 prot_Q6C5V2 [cytoplasm] + cis-aconitate [mitochondrion] + H2O [mitochondrion] -> isocitrate [mitochondrion]. cis-aconitate(3-) to isocitrate (EC 4.2.1.3), encoded by YALI0E14949g. PMID 21623372.
- 2.05502 prot_Q6C5V2 [cytoplasm] + isocitrate [mitochondrion] -> cis-aconitate [mitochondrion] + H2O [mitochondrion]. cis-aconitate(3-) to isocitrate (reversible) (EC 4.2.1.3), encoded by YALI0E14949g. PMID 21623372.
- 4.53328 prot_Q6C9P6 [cytoplasm] + cis-aconitate [mitochondrion] + H2O [mitochondrion] -> citrate [mitochondrion]. citrate to cis-aconitate(3-) (reversible) (EC 4.2.1.3), encoded by YALI0D09361g. PMID 21623372.
- 0.0683783 prot_Q6C5V2 [cytoplasm] + citrate [mitochondrion] -> cis-aconitate [mitochondrion] + H2O [mitochondrion]. citrate to cis-aconitate(3-) (EC 4.2.1.3), encoded by YALI0E14949g. PMID 21623372.
- 0.0488509 prot_Q6C5V2 [cytoplasm] + cis-aconitate [mitochondrion] + H2O [mitochondrion] -> citrate [mitochondrion]. citrate to cis-aconitate(3-) (reversible) (EC 4.2.1.3), encoded by YALI0E14949g. PMID 21623372.
- 0.370398 prot_Q6CA33 [cytoplasm] + isocitrate [mitochondrion] + NAD [mitochondrion] -> 2-oxoglutarate [mitochondrion] + CO2 [mitochondrion] + NADH [mitochondrion]. isocitrate dehydrogenase (NAD+) (EC 1.1.1.41), encoded by YALI0D06303g. PMID 1644826.
- 0.0095703 prot_Q6CAN4 [cytoplasm] + 2-oxoglutarate [mitochondrion] + L-valine [mitochondrion] -> 3-methyl-2-oxobutanoate [mitochondrion] + L-glutamate [mitochondrion]. valine transaminase, mitochondiral (EC 2.6.1.42), encoded by YALI0D01265g. PMID 9748245. Reaction included due to orthology and bidirectional BLAST with S. cerevisiae gene, added by getModelFromHomology
- 1.28896 prot_Q6CFF6 [cytoplasm] + 3-methyl-2-oxobutanoate [mitochondrion] + acetyl-CoA [mitochondrion] + H2O [mitochondrion] -> 2-isopropylmalate [mitochondrion] + CoA [mitochondrion] + H+ [mitochondrion]. 2-isopropylmalate synthase (EC 2.3.3.13), encoded by YALI0B07447g. PMID 6090272. Reaction included due to bidirectional BLAST with S. cerevisiae gene, added by getModelFromHomology
- 0.0110036 prot_Q6CAN4 [cytoplasm] + 3-methyl-2-oxobutanoate [mitochondrion] + L-glutamate [mitochondrion] -> 2-oxoglutarate [mitochondrion] + L-valine [mitochondrion]. valine transaminase, mitochondiral (reversible) (EC 2.6.1.42), encoded by YALI0D01265g. PMID 9748245. Reaction included due to orthology and bidirectional BLAST with S. cerevisiae gene, added by getModelFromHomology
- 7.41351 prot_Q6C5H9 [cytoplasm] + ATP [mitochondrion] + L-glutamate [mitochondrion] + tRNA(Glu), mitchondrial [mitochondrion] -> AMP [mitochondrion] + diphosphate [mitochondrion] + Glu-tRNA(Glu) [mitochondrion]. glutamyl-tRNA synthetase (EC 6.1.1.17), encoded by YALI0E17919g. PMID 7607232. Reaction included due to orthology and bidirectional BLAST with S. cerevisiae gene, added by getModelFromHomology
- 57.8927 prot_Q6C627 [cytoplasm] + acetyl-CoA [mitochondrion] + L-glutamate [mitochondrion] -> CoA [mitochondrion] + H+ [mitochondrion] + N-acetyl-L-glutamate [mitochondrion]. N-acteylglutamate synthase (EC 2.3.1.1, 2.3.1.35), encoded by YALI0E13057g. Reaction included due to bidirectional BLAST with S. cerevisiae gene, added by getModelFromHomology
- 3.38427 prot_Q6CE87 [cytoplasm] + ATP [mitochondrion] + N-acetyl-L-glutamate [mitochondrion] -> ADP [mitochondrion] + N-acetyl-L-gamma-glutamyl phosphate [mitochondrion]. acetylglutamate kinase (EC 1.2.1.38, 2.7.2.8), encoded by YALI0B17666g. Reaction included due to orthology and bidirectional BLAST with S. cerevisiae gene, added by getModelFromHomology
- 3.38427 prot_Q6CE87 [cytoplasm] + H+ [mitochondrion] + N-acetyl-L-gamma-glutamyl phosphate [mitochondrion] + NADPH [mitochondrion] -> 2-acetamido-5-oxopentanoate [mitochondrion] + NADP(+) [mitochondrion] + phosphate [mitochondrion]. N-acetyl-g-glutamyl-phosphate reductase (EC 1.2.1.38, 2.7.2.8), encoded by YALI0B17666g. Reaction included due to orthology and bidirectional BLAST with S. cerevisiae gene, added by getModelFromHomology
- 0.0616875 prot_Q6CD79 [cytoplasm] + acetaldehyde [mitochondrion] + H2O [mitochondrion] + NADP(+) [mitochondrion] -> acetate [mitochondrion] + 2 H+ [mitochondrion] + NADPH [mitochondrion]. aldehyde dehydrogenase (acetylaldehyde, NADP) (EC 1.2.1.5), encoded by YALI0C03025g. PMID 15256563. Reaction included due to orthology with S. cerevisiae gene, added by getModelFromHomology
- 0.00213856 prot_Q6C2Q5 [cytoplasm] + acetate [mitochondrion] + ATP [mitochondrion] + CoA [mitochondrion] -> acetyl-CoA [mitochondrion] + AMP [mitochondrion] + diphosphate [mitochondrion]. acetyl-CoA synthetase (EC 6.2.1.1), encoded by YALI0F05962g. Reaction included due to bidirectional BLAST with S. cerevisiae gene, added by getModelFromHomology
- 2.24761e-06 prot_Q6CFB6 [cytoplasm] + 2 acetyl-CoA [mitochondrion] -> acetoacetyl-CoA [mitochondrion] + CoA [mitochondrion]. acetyl-CoA C-acetyltransferase (EC 2.3.1.9), encoded by YALI0B08536g.
- 2.95713 prot_Q6BZW0 [cytoplasm] + acetoacetyl-CoA [mitochondrion] + acetyl-CoA [mitochondrion] + H2O [mitochondrion] -> 3-hydroxy-3-methylglutaryl-CoA [mitochondrion] + CoA [mitochondrion] + H+ [mitochondrion]. hydroxymethylglutaryl CoA synthase (EC 2.3.3.10), encoded by YALI0F30481g. Reaction included due to orthology and bidirectional BLAST with S. cerevisiae gene, added by getModelFromHomology
- 2.29761e-06 prot_Q6L8K7 [cytoplasm] + 2 acetyl-CoA [mitochondrion] -> acetoacetyl-CoA [mitochondrion] + CoA [mitochondrion]. acetyl-CoA C-acetyltransferase (EC 2.3.1.9), encoded by YALI0E11099g.
- 2.31741 prot_Q6CC91 [cytoplasm] + acetyl-CoA [mitochondrion] + ATP [mitochondrion] + bicarbonate [mitochondrion] -> ADP [mitochondrion] + H+ [mitochondrion] + malonyl-CoA [mitochondrion] + phosphate [mitochondrion]. acetyl-Coa carboxylase (EC 6.3.4.14, 6.4.1.2), encoded by YALI0C11407g. PMID 14761959. Reaction included due to bidirectional BLAST with S. cerevisiae gene, added by getModelFromHomology
- 0.480388 prot_Q6C793 [cytoplasm] + acetyl-CoA [mitochondrion] + H2O [mitochondrion] + oxaloacetate [mitochondrion] -> citrate [mitochondrion] + CoA [mitochondrion] + H+ [mitochondrion]. citrate synthase (EC 2.3.3.1), encoded by YALI0E02684g. PMID 9140965. Reaction included due to orthology and bidirectional BLAST with S. cerevisiae gene, added by getModelFromHomology
- 0.0615799 prot_Q6C9V7 [cytoplasm] + acetaldehyde [mitochondrion] + H2O [mitochondrion] + NADP(+) [mitochondrion] -> acetate [mitochondrion] + 2 H+ [mitochondrion] + NADPH [mitochondrion]. aldehyde dehydrogenase (acetylaldehyde, NADP) (EC 1.2.1.5), encoded by YALI0D07942g. PMID 15256563. Reaction included due to orthology with S. cerevisiae gene, added by getModelFromHomology
- 0.0654201 prot_Q6C7J6 [cytoplasm] + acetaldehyde [mitochondrion] + H2O [mitochondrion] + NADP(+) [mitochondrion] -> acetate [mitochondrion] + 2 H+ [mitochondrion] + NADPH [mitochondrion]. aldehyde dehydrogenase (acetylaldehyde, NADP) (EC 1.2.1.5), encoded by YALI0E00264g. PMID 15256563. Reaction included due to orthology with S. cerevisiae gene, added by getModelFromHomology
- 0.0649028 prot_Q6C2W9 [cytoplasm] + acetaldehyde [mitochondrion] + H2O [mitochondrion] + NADP(+) [mitochondrion] -> acetate [mitochondrion] + 2 H+ [mitochondrion] + NADPH [mitochondrion]. aldehyde dehydrogenase (acetylaldehyde, NADP) (EC 1.2.1.5), encoded by YALI0F04444g. PMID 15256563. Reaction included due to orthology with S. cerevisiae gene, added by getModelFromHomology
- 0.0616875 prot_Q6CD79 [cytoplasm] + H2O [mitochondrion] + indol-3-ylacetaldehyde [mitochondrion] + NADP(+) [mitochondrion] -> 2 H+ [mitochondrion] + indole-3-acetate [mitochondrion] + NADPH [mitochondrion]. aldehyde dehydrogenase (indole-3-acetaldehyde, NADP) (EC 1.2.1.5), encoded by YALI0C03025g. PMID 9675847. Reaction included due to orthology with S. cerevisiae gene, added by getModelFromHomology
- 0.0615799 prot_Q6C9V7 [cytoplasm] + H2O [mitochondrion] + indol-3-ylacetaldehyde [mitochondrion] + NADP(+) [mitochondrion] -> 2 H+ [mitochondrion] + indole-3-acetate [mitochondrion] + NADPH [mitochondrion]. aldehyde dehydrogenase (indole-3-acetaldehyde, NADP) (EC 1.2.1.5), encoded by YALI0D07942g. PMID 9675847. Reaction included due to orthology with S. cerevisiae gene, added by getModelFromHomology
- 0.0654201 prot_Q6C7J6 [cytoplasm] + H2O [mitochondrion] + indol-3-ylacetaldehyde [mitochondrion] + NADP(+) [mitochondrion] -> 2 H+ [mitochondrion] + indole-3-acetate [mitochondrion] + NADPH [mitochondrion]. aldehyde dehydrogenase (indole-3-acetaldehyde, NADP) (EC 1.2.1.5), encoded by YALI0E00264g. PMID 9675847. Reaction included due to orthology with S. cerevisiae gene, added by getModelFromHomology
- 0.0649028 prot_Q6C2W9 [cytoplasm] + H2O [mitochondrion] + indol-3-ylacetaldehyde [mitochondrion] + NADP(+) [mitochondrion] -> 2 H+ [mitochondrion] + indole-3-acetate [mitochondrion] + NADPH [mitochondrion]. aldehyde dehydrogenase (indole-3-acetaldehyde, NADP) (EC 1.2.1.5), encoded by YALI0F04444g. PMID 9675847. Reaction included due to orthology with S. cerevisiae gene, added by getModelFromHomology
- 0.0505065 prot_Q6C2Y4 [cytoplasm] + isocitrate [mitochondrion] + NADP(+) [mitochondrion] -> 2-oxoglutarate [mitochondrion] + CO2 [mitochondrion] + NADPH [mitochondrion]. isocitrate dehydrogenase (EC 1.1.1.42), encoded by YALI0F04095g. PMID 1989987, 8099357. Reaction included due to bidirectional BLAST with S. cerevisiae gene, added by getModelFromHomology
- 5.78927 prot_Q6C627 [cytoplasm] + L-glutamate [mitochondrion] + N(2)-acetyl-L-ornithine [mitochondrion] -> N-acetyl-L-glutamate [mitochondrion] + ornithine [mitochondrion]. ornithine transacetylase (EC 2.3.1.1, 2.3.1.35), encoded by YALI0E13057g. Reaction included due to bidirectional BLAST with S. cerevisiae gene, added by getModelFromHomology
- 0.36937 prot_Q6C6Z1 [cytoplasm] + 0.370398 prot_Q6CA33 [cytoplasm] + isocitrate [mitochondrion] + NAD [mitochondrion] -> 2-oxoglutarate [mitochondrion] + CO2 [mitochondrion] + NADH [mitochondrion]. isocitrate dehydrogenase (NAD+) (EC 1.1.1.41), encoded by YALI0E05137g and YALI0D06303g. PMID 1644826.
- 0.36937 prot_Q6C6Z1 [cytoplasm] + isocitrate [mitochondrion] + NAD [mitochondrion] -> 2-oxoglutarate [mitochondrion] + CO2 [mitochondrion] + NADH [mitochondrion]. isocitrate dehydrogenase (NAD+) (EC 1.1.1.41), encoded by YALI0E05137g. PMID 1644826.
- 8.19513e-05 prot_Q6C8V3 [cytoplasm] + H+ [mitochondrion] + NADH [mitochondrion] + oxaloacetate [mitochondrion] -> (S)-malate [mitochondrion] + NAD [mitochondrion]. malate dehydrogenase (reversible) (EC 1.1.1.37), encoded by YALI0D16753g. PMID 9175438.
- 0.00843607 prot_Q6C5X9 [cytoplasm] + (S)-malate [mitochondrion] + NAD [mitochondrion] -> H+ [mitochondrion] + NADH [mitochondrion] + oxaloacetate [mitochondrion]. malate dehydrogenase (EC 1.1.1.37), encoded by YALI0E14190g. PMID 9175438.
- 7.91575e-05 prot_Q6C5X9 [cytoplasm] + H+ [mitochondrion] + NADH [mitochondrion] + oxaloacetate [mitochondrion] -> (S)-malate [mitochondrion] + NAD [mitochondrion]. malate dehydrogenase (reversible) (EC 1.1.1.37), encoded by YALI0E14190g. PMID 9175438.
- 0.00379405 prot_Q6C0N3 + 4-(phosphonooxy)-L-threonine + H2O -> 4-hydroxy-L-threonine + phosphate in the cytoplasm. 4-hydroxy-L-threonine synthase (EC 4.2.3.1), encoded by YALI0F23221g. PMID 8082795. Reaction included due to bidirectional BLAST with S. cerevisiae gene, added by getModelFromHomology
- 0.808164 prot_Q05493 [cytoplasm] + 3-oxooctadecanoyl-CoA [peroxisome] + CoA [peroxisome] -> acetyl-CoA [peroxisome] + palmitoyl-CoA [peroxisome]. acetyl-CoA C-acyltransferase (palmitoyl-CoA) (EC 2.3.1.16), encoded by YALI0E18568g. Reaction included due to orthology and bidirectional BLAST with S. cerevisiae gene, added by getModelFromHomology
- 0.0847937 prot_Q6C7I2 [cytoplasm] + acetyl-CoA [peroxisome] + H2O [peroxisome] + oxaloacetate [peroxisome] -> citrate [peroxisome] + CoA [peroxisome] + H+ [peroxisome]. citrate synthase, peroxisomal (EC 2.3.3.16), encoded by YALI0E00638g. PMID 10587442. Reaction included due to bidirectional BLAST with S. cerevisiae gene, added by getModelFromHomology
- 0.480388 prot_Q6C793 [cytoplasm] + acetyl-CoA [peroxisome] + H2O [peroxisome] + oxaloacetate [peroxisome] -> citrate [peroxisome] + CoA [peroxisome] + H+ [peroxisome]. citrate synthase, peroxisomal (EC 2.3.3.16), encoded by YALI0E02684g. PMID 10587442. Reaction included due to bidirectional BLAST with S. cerevisiae gene, added by getModelFromHomology
- 0.103489 prot_Q6C8J4 [cytoplasm] + acetyl-CoA [peroxisome] + glyoxylate [peroxisome] + H2O [peroxisome] -> (S)-malate [peroxisome] + CoA [peroxisome] + H+ [peroxisome]. malate synthase (EC 2.3.3.9), encoded by YALI0D19140g. PMID 11846793.
- 0.00873381 prot_Q6C8V3 [cytoplasm] + (S)-malate [peroxisome] + NAD [peroxisome] -> H+ [peroxisome] + NADH [peroxisome] + oxaloacetate [peroxisome]. malate dehydrogenase, peroxisomal (EC 1.1.1.37), encoded by YALI0D16753g. PMID 9175438. Reaction included due to bidirectional BLAST with S. cerevisiae gene, added by getModelFromHomology
- 0.0197297 prot_Q6CFZ7 [cytoplasm] + L-glutamate [peroxisome] + oxaloacetate [peroxisome] -> 2-oxoglutarate [peroxisome] + L-aspartate [peroxisome]. aspartate transaminase (reversible) (EC 2.6.1.1), encoded by YALI0B02178g. PMID 9288922. Reaction included due to bidirectional BLAST with S. cerevisiae gene, added by getModelFromHomology
- 0.0249413 prot_Q6CFZ7 [cytoplasm] + 2-oxoglutarate [peroxisome] + L-aspartate [peroxisome] -> L-glutamate [peroxisome] + oxaloacetate [peroxisome]. aspartate transaminase (EC 2.6.1.1), encoded by YALI0B02178g. PMID 9288922. Reaction included due to bidirectional BLAST with S. cerevisiae gene, added by getModelFromHomology
- 0.0195763 prot_Q6BZZ9 [cytoplasm] + L-glutamate [peroxisome] + oxaloacetate [peroxisome] -> 2-oxoglutarate [peroxisome] + L-aspartate [peroxisome]. aspartate transaminase (reversible) (EC 2.6.1.1), encoded by YALI0F29337g. PMID 9288922. Reaction included due to bidirectional BLAST with S. cerevisiae gene, added by getModelFromHomology
- 0.0247474 prot_Q6BZZ9 [cytoplasm] + 2-oxoglutarate [peroxisome] + L-aspartate [peroxisome] -> L-glutamate [peroxisome] + oxaloacetate [peroxisome]. aspartate transaminase (EC 2.6.1.1), encoded by YALI0F29337g. PMID 9288922. Reaction included due to bidirectional BLAST with S. cerevisiae gene, added by getModelFromHomology
- 0.0197297 prot_Q6CFZ7 [cytoplasm] + 3-(4-hydroxyphenyl)pyruvate [peroxisome] + L-glutamate [peroxisome] -> 2-oxoglutarate [peroxisome] + L-tyrosine [peroxisome]. tyrosine transaminase (EC 2.6.1.1), encoded by YALI0B02178g. Reaction included due to bidirectional BLAST with S. cerevisiae gene, added by getModelFromHomology
- 0.0410524 prot_Q6CFZ7 [cytoplasm] + 2-oxoglutarate [peroxisome] + erythro-4-hydroxy-L-glutamic acid [peroxisome] -> 4-hydroxy-2-oxoglutarate [peroxisome] + L-glutamate [peroxisome]. L-erythro-4-hydroxyglutamate:2-oxoglutarate aminotransferase (EC 2.6.1.1), encoded by YALI0B02178g. Reaction included due to bidirectional BLAST with S. cerevisiae gene, added by getModelFromHomology
- 0.0195763 prot_Q6BZZ9 [cytoplasm] + 3-(4-hydroxyphenyl)pyruvate [peroxisome] + L-glutamate [peroxisome] -> 2-oxoglutarate [peroxisome] + L-tyrosine [peroxisome]. tyrosine transaminase (EC 2.6.1.1), encoded by YALI0F29337g. Reaction included due to bidirectional BLAST with S. cerevisiae gene, added by getModelFromHomology
- 0.0407333 prot_Q6BZZ9 [cytoplasm] + 2-oxoglutarate [peroxisome] + erythro-4-hydroxy-L-glutamic acid [peroxisome] -> 4-hydroxy-2-oxoglutarate [peroxisome] + L-glutamate [peroxisome]. L-erythro-4-hydroxyglutamate:2-oxoglutarate aminotransferase (EC 2.6.1.1), encoded by YALI0F29337g. Reaction included due to bidirectional BLAST with S. cerevisiae gene, added by getModelFromHomology
- 8.19513e-05 prot_Q6C8V3 [cytoplasm] + H+ [peroxisome] + NADH [peroxisome] + oxaloacetate [peroxisome] -> (S)-malate [peroxisome] + NAD [peroxisome]. malate dehydrogenase, peroxisomal (reversible) (EC 1.1.1.37), encoded by YALI0D16753g. PMID 9175438. Reaction included due to bidirectional BLAST with S. cerevisiae gene, added by getModelFromHomology
- 0.00843607 prot_Q6C5X9 [cytoplasm] + (S)-malate [peroxisome] + NAD [peroxisome] -> H+ [peroxisome] + NADH [peroxisome] + oxaloacetate [peroxisome]. malate dehydrogenase, peroxisomal (EC 1.1.1.37), encoded by YALI0E14190g. PMID 9175438. Reaction included due to bidirectional BLAST with S. cerevisiae gene, added by getModelFromHomology